Ether lipid metabolism - Salmonella enterica subsp. enterica serovar Gallinarum 287/91
KEGG pathway seg00565
Organism: Salmonella enterica subsp. enterica serovar Gallinarum 287/91 (Prokaryotes > Bacteria > Enterobacteria > Salmonella)
The steps and any description are KEGG's general ones. This genome's genes are matched to them by orthology.
Class: Metabolism > Lipid metabolism

Reactions:
* O-1-Alk-1-enyl-2-acyl-sn-glycero-3-phosphoethanolamine => 1-(1-Alkenyl)-sn-glycero-3-phosphoethanolamine. O-1-Alk-1-enyl-2-acyl-sn-glycero-3-phosphoethanolamine + H2O <=> 1-(1-Alkenyl)-sn-glycero-3-phosphoethanolamine + Carboxylate (R07379, EC 3.1.1.4). Catalysed by phospholipase A1/A2: pldA (SG3494).
* 1-Radyl-2-acyl-sn-glycero-3-phosphocholine => 1-Organyl-2-lyso-sn-glycero-3-phosphocholine. 1-Radyl-2-acyl-sn-glycero-3-phosphocholine + H2O <=> 1-Organyl-2-lyso-sn-glycero-3-phosphocholine + Carboxylate (R07387, EC 3.1.1.4). Catalysed by phospholipase A1/A2: pldA.
